One subsystem of A_muciniphila_BAA835 (cumbof/muODE), a genome-scale metabolic model of an organism or community that the file does not name: 4 reactions and 2 genes.

1. oxaloacetate carboxy-lyase (pyruvate-forming), EC 1.1.1.40
   H+ + Oxaloacetate -> CO2 + Pyruvate  (cytosol)
   Genes: NC_010655_1_2041 or NC_010655_1_2116
   KEGG R00217; MetaNetX MNXR102097

2. D-4-Hydroxy-2-oxoglutarate glyoxylate-lyase, EC 4.1.1.112
   (2R)-2-hydroxy-4-oxopentanedioate <-> Pyruvate + Glyoxalate  (cytosol)
   Genes: NC_010655_1_2041

3. 2-Hydroxyethylenedicarboxylate carboxy-lyase (pyruvate-forming), EC 4.1.1.112
   H+ + enol-Oxaloacetate -> CO2 + Pyruvate  (cytosol)
   Genes: NC_010655_1_2041
   KEGG R00217; MetaNetX MNXR102097

4. methyloxaloacetate carboxy-lyase (2-oxobutanoate-forming), EC 4.1.1.112
   H+ + Methyloxaloacetate -> CO2 + 2-Oxobutyrate  (cytosol)
   Genes: NC_010655_1_2041
   KEGG R00995; MetaNetX MNXR106780

Genes: NC_010655_1_2041, NC_010655_1_2116

Subsystem: methylgallate degradation